Results_151015_negative_control_0.25_iMM904_NADcorrected_1127_FTHFLm_YPD (tlawrence3/Tasmanian-Devil): Alternate Carbon Metabolism
Organism: Saccharomyces cerevisiae S288C
19 reactions and 39 genes.
The model file names no subsystems; reactions are grouped by the subsystem or pathway that their identifiers have in BiGG, VMH, KEGG or MetaCyc, so a group may be only a fragment of its pathway.

1. 1 3 beta glucan synthase
   UDPglucose → 1 3 beta D Glucan + H + UDP  (cytosol)
   Genes: ((ELO2 and GSC2) and GAS2) or ((ELO2 and GSC2) and GAS3) or ((ELO2 and FKS3) and GAS3) or ((ELO2 and FKS1) and GAS4) or ((ELO2 and FKS3) and GAS4) or ((ELO2 and GSC2) and GAS5) or ((ELO2 and FKS1) and GAS5) or ((ELO2 and FKS3) and GAS5) or ((ELO2 and FKS1) and GAS2) or ((ELO2 and FKS3) and GAS2) or ((ELO2 and GSC2) and GAS4) or ((ELO2 and FKS1) and GAS3) or ((ELO2 and GSC2) and GAS1) or ((ELO2 and FKS1) and GAS1) or ((ELO2 and FKS3) and GAS1)

2. Acetaldehyde condensation
   2 Acetaldehyde → R Acetoin  (cytosol)
   Genes: PDC1 or PDC6 or PDC5

3. Aldehyde dehydrogenase (acetaldehyde, NADP), EC 1.2.1.-, 1.2.1.4, 1.2.1.5
   Acetaldehyde + H2O + NADP+ → Acetate + 2 H + Nicotinamide adenine dinucleotide phosphate reduced  (cytosol)
   Genes: ALD6

4. D lactate dehydrogenase  cytosolicmitochondrial
   2 Ferricytochrome_c [mitochondrion] + D_Lactate [cytosol] → 2 Ferrocytochrome_c [mitochondrion] + Pyruvate [cytosol]
   Genes: (CYC1 and DLD1) or (CYC7 and DLD1) or (CYC1 and DLD3) or (CYC7 and DLD3)

5. Glucosamine-6-phosphate deaminase, EC 3.5.99.6
   D Glucosamine 6 phosphate + H2O → D Fructose 6 phosphate + Ammonium  (cytosol)

6. Mannose-6-phosphate isomerase, EC 5.3.1.8
   D Mannose 6 phosphate ⇌ D Fructose 6 phosphate  (cytosol)
   Genes: PMI40

7. Glucan 1 4 alpha glucosidase  vacuole
   Glycogen + H2O → D_Glucose  (vacuole)
   Genes: SGA1

8. Glycogen synthase  UDPGlc
   UDPglucose → Glycogen + H + UDP  (cytosol)
   Genes: (GLG1 and GSY2) or (GLG1 and GSY1) or (GLG2 and GSY1) or (GLG2 and GSY2)

9. Glucan 1 4 alpha glucosidase
   Glycogen + H2O → D_Glucose  (cytosol)
   Genes: GDB1

10. Hexokinase (D-fructose:ATP), EC 2.7.1.1, 2.7.1.4
   ATP + D_Fructose → ADP + D Fructose 6 phosphate + H  (cytosol)
   Genes: HXK1 or HXK2

11. Phosphoglucomutase, EC 5.4.2.2, 5.4.2.5, 5.4.2.8
   D Glucose 1 phosphate ⇌ D Glucose 6 phosphate  (cytosol)
   Genes: PGM1 or PGM2

12. Alpha,alpha-trehalose-phosphate synthase (UDP-forming), EC 2.4.1.15
   D Glucose 6 phosphate + UDPglucose → H + alpha alpha Trehalose 6 phosphate + UDP  (cytosol)
   Genes: (TPS1 and TPS2 and TSL1) or (TPS1 and TPS2 and TPS3)

13. Trehalose-phosphatase, EC 3.1.3.12
   H2O + alpha alpha Trehalose 6 phosphate → Phosphate + Trehalose  (cytosol)
   Genes: (TPS1 and TPS2 and TSL1) or (TPS1 and TPS2 and TPS3)

14. Alpha,alpha-trehalase, EC 3.2.1.28
   H2O + Trehalose → 2 D_Glucose  (cytosol)
   Genes: NTH1 or NTH2

15. Phosphomannomutase, EC 5.4.2.8
   D Mannose 1 phosphate ⇌ D Mannose 6 phosphate  (cytosol)
   Genes: SEC53

16. Phosphopentomutase, EC 5.4.2, 5.4.2.2, 5.4.2.7
   alpha D Ribose 1 phosphate ⇌ alpha D Ribose 5 phosphate  (cytosol)
   Genes: PGM1 or PGM2

17. Alpha alpha trehalase  vacuolar, EC 3.2.1.28
   H2O + Trehalose → 2 D_Glucose  (vacuole)
   Genes: ATH1

18. Glycerol-3-phosphatase, EC 3.1.3.2, 3.1.3.21
   Glycerol 3 phosphate + H2O → Glycerol + Phosphate  (cytosol)
   Genes: GPP2 or GPP1

19. Glycerol kinase, EC 2.7.1.30
   ATP + Glycerol → ADP + Glycerol 3 phosphate + H  (cytosol)
   Genes: GUT1

Genes: ELO2, GSC2, GAS2, GAS3, FKS3, FKS1, GAS4, GAS5, GAS1, PDC1, PDC6, PDC5, ALD6, CYC1, DLD1, CYC7, DLD3, GPP2, GPP1, GDB1, SGA1, GLG1, GSY2, GSY1, GLG2, GUT1, HXK1, HXK2, PMI40, PGM1, PGM2, SEC53, TPS1, TPS2, TSL1, TPS3, NTH1, NTH2, ATH1